One subsystem of R_bromii_L263 (cumbof/muODE), a genome-scale metabolic model of an organism or community that the file does not name: 6 reactions and 2 genes.

- 3-Hydroxy-3-(4-methylpent-3-en-1-yl)glutaryl-CoA ⇌ Acetate + 7-Methyl-3-oxo-6-octenoyl-CoA in the cytosol. 3-hydroxy-3-(4-methylpent-3-en-1-yl)glutaryl-CoA acetate-lyase (7-methyl-3-oxooct-6-enoyl-CoA-forming) (EC 4.1.3.4), no gene assigned.
- ATP + CoA + Acetate → PPi + H+ + AMP + Acetyl-CoA in the cytosol. Acetate:CoA ligase (AMP-forming) (EC 6.2.1.1), encoded by NZ_DS480325_1_127.
- CoA + 7-Methyl-3-oxo-6-octenoyl-CoA ⇌ Acetyl-CoA + 5-Methylhex-4-enoyl-CoA in the cytosol. 7-methyl-3-oxo-6-octenoyl-CoA:acetyl-CoA C-acyltransferase (EC 2.3.1.16, 2.3.1.9), encoded by NZ_DS480316_1_36.
- CoA + 5-Methyl-3-oxo-4-hexenoyl-CoA ⇌ H+ + Acetyl-CoA + Dimethylacryloyl-CoA in the cytosol. 3-methylcrotonyl-CoA:acetyl-CoA C-acyltransferase (EC 2.3.1.16, 2.3.1.9), encoded by NZ_DS480316_1_36.
- ATP + Acetate → PPi + Acetyl adenylate in the cytosol. ATP:acetate adenylyltransferase (EC 6.2.1.1), encoded by NZ_DS480325_1_127.
- CoA + Acetyl adenylate → H+ + AMP + Acetyl-CoA in the cytosol. acetyl adenylate:CoA acetyltransferase (EC 6.2.1.1), encoded by NZ_DS480325_1_127.

Subsystem: cis-genanyl-CoA degradation